Metabolic pathways - Mesorhizobium opportunistum (part 6 of 10)
KEGG pathway mop01100
Organism: Mesorhizobium opportunistum (Prokaryotes > Bacteria > Alphaproteobacteria > Mesorhizobium)
Projected from a reference pathway through KEGG orthologs, so not all of it need apply to this organism.

## UDP-MurNAc biosynthesis, anhMurNAc => UDP-MurNAc (module M00996, partly present)
1. 1,6-Anhydro-N-acetyl-beta-muramate <=> N-Acetylmuramic acid 6-phosphate. ATP + 1,6-Anhydro-N-acetyl-beta-muramate + H2O <=> ADP + N-Acetylmuramic acid 6-phosphate (R12755, EC 2.7.1.170). Catalysed by anhydro-N-acetylmuramic acid kinase: Mesop_5817.
2. N-Acetylmuramic acid 6-phosphate <=> N-Acetylmuramate. Reaction R11785. No gene is listed for this step.
3. N-Acetylmuramate <=> N-Acetylmuramic acid alpha-1-phosphate. N-Acetylmuramate + ATP <=> N-Acetylmuramic acid alpha-1-phosphate + ADP (R11024, EC 2.7.1.221). Catalysed by N-acetylmuramate 1-kinase: Mesop_0402.
4. N-Acetylmuramic acid alpha-1-phosphate <=> UDP-N-acetylmuramate. N-Acetylmuramic acid alpha-1-phosphate + UTP <=> UDP-N-acetylmuramate + Diphosphate (R11025, EC 2.7.7.99). Catalysed by N-acetyl-alpha-D-muramate 1-phosphate uridylyltransferase: Mesop_0403.

## Catecholamine biosynthesis, tyrosine => dopamine => noradrenaline => adrenaline (module M00042, partly present)
1. L-Tyrosine <=> 3,4-Dihydroxy-L-phenylalanine. L-Tyrosine + Oxygen <=> 3,4-Dihydroxy-L-phenylalanine + H2O (R00731, EC 1.14.18.1). Catalysed by tyrosinase: Mesop_2736.
2. 3,4-Dihydroxy-L-phenylalanine <=> Dopamine. 3,4-Dihydroxy-L-phenylalanine <=> Dopamine + CO2 (R02080, EC 4.1.1.28). Catalysed by aromatic-L-amino-acid/L-tryptophan decarboxylase: Mesop_0767, Mesop_4201, Mesop_4873.
3. Dopamine <=> L-Noradrenaline. Reaction R02535. No gene is listed for this step.
4. L-Noradrenaline <=> L-Adrenaline. Reaction R02533. No gene is listed for this step.

## Glycogen degradation, glycogen => glucose-6P (module M00855, partly present)
1. Starch <=> D-Glucose 1-phosphate. Starch + Orthophosphate <=> Amylose + D-Glucose 1-phosphate (R02111, EC 2.4.1.1). Catalysed by glycogen phosphorylase: Mesop_5454; glycogen debranching enzyme: Mesop_5449.
2. D-Glucose 1-phosphate <=> D-Glucose 6-phosphate (R08639, EC 5.4.2.2). Catalysed by phosphoglucomutase: Mesop_5450; phosphomannomutase / phosphoglucomutase: Mesop_2978, Mesop_5436.

## GDP-DDmanHep biosynthesis, sedoheptulose-7P => GDP-DDmanHep (module M01028, partly present)
1. Sedoheptulose 7-phosphate <=> D-glycero-alpha-D-manno-Heptose 7-phosphate (R09769, EC 5.3.1.28). Catalysed by D-sedoheptulose 7-phosphate isomerase: Mesop_2379, Mesop_5518.
2. D-glycero-alpha-D-manno-Heptose 7-phosphate <=> D-glycero-alpha-D-manno-Heptose 1,7-bisphosphate. Reaction R09770. No gene is listed for this step.
3. D-glycero-alpha-D-manno-Heptose 1,7-bisphosphate <=> D-glycero-alpha-D-manno-Heptose 1-phosphate. D-glycero-alpha-D-manno-Heptose 1,7-bisphosphate + H2O <=> D-glycero-alpha-D-manno-Heptose 1-phosphate + Orthophosphate (R09771, EC 3.1.3.83). Catalysed by D-glycero-D-manno-heptose 1,7-bisphosphate phosphatase: Mesop_2380.
4. D-glycero-alpha-D-manno-Heptose 1-phosphate <=> GDP-D-glycero-alpha-D-manno-heptose. Reaction R09772. No gene is listed for this step.

## Dimethylsulfoniopropionate (DMSP) degradation, demethylation pathway, DMSP => methanethiol (module M00990, partly present)
1. S,S-Dimethyl-beta-propiothetin <=> 3-(Methylthio)propanoate. Reaction R10333. No gene is listed for this step.
2. 3-(Methylthio)propanoate <=> 3-(Methylthio)propanoyl-CoA. ATP + 3-(Methylthio)propanoate + CoA <=> AMP + Diphosphate + 3-(Methylthio)propanoyl-CoA (R10820, EC 6.2.1.44). Catalysed by 3-(methylthio)propionyl---CoA ligase: Mesop_5477, Mesop_5751.
3. 3-(Methylthio)propanoyl-CoA <=> 3-(Methylthio)acryloyl-CoA. 3-(Methylthio)propanoyl-CoA + Acceptor <=> 3-(Methylthio)acryloyl-CoA + Reduced acceptor (R11130, EC 1.3.99.41). Catalysed by 3-(methylsulfanyl)propanoyl-CoA dehydrogenase: Mesop_5641, Mesop_6653.
4. 3-(Methylthio)acryloyl-CoA <=> Methanethiol + Acetaldehyde. Reaction R10936. No gene is listed for this step.

## Further reactions
* Catechol <=> 2-Hydroxymuconate semialdehyde. Catechol + Oxygen <=> 2-Hydroxymuconate semialdehyde (R00816, EC 1.13.11.2). Catalysed by catechol 2,3-dioxygenase: Mesop_4788.
* 2-Hydroxymuconate <=> gamma-Oxalocrotonate (R03966, EC 5.3.2.6). Catalysed by 4-oxalocrotonate tautomerase: Mesop_1011, Mesop_3222, Mesop_4430, Mesop_5267.
* 2-Hydroxy-2,4-pentadienoate <=> 4-Hydroxy-2-oxopentanoate. 2-Hydroxy-2,4-pentadienoate + H2O <=> 4-Hydroxy-2-oxopentanoate (R02601, EC 4.2.1.80). Catalysed by 2-keto-4-pentenoate hydratase: Mesop_5383.
* 4-Methylcatechol <=> 2-Hydroxy-5-methyl-cis,cis-muconic semialdehyde. 4-Methylcatechol + Oxygen <=> 2-Hydroxy-5-methyl-cis,cis-muconic semialdehyde (R05295, EC 1.13.11.2). Catalysed by catechol 2,3-dioxygenase: Mesop_4788.
* 2-Hydroxy-5-methyl-cis,cis-muconate <=> 2-Oxo-5-methyl-cis-muconate (R05389, EC 5.3.2.6). Catalysed by 4-oxalocrotonate tautomerase: Mesop_1011, Mesop_3222, Mesop_4430, Mesop_5267.
* Pyruvate <=> Oxaloacetate. ATP + Pyruvate + HCO3- <=> ADP + Orthophosphate + Oxaloacetate (R00344, EC 6.4.1.1). Catalysed by pyruvate carboxylase: Mesop_1269.
* 2-Oxoglutarate + Acetyl-CoA <=> (R)-2-Hydroxybutane-1,2,4-tricarboxylate. Acetyl-CoA + H2O + 2-Oxoglutarate <=> (R)-2-Hydroxybutane-1,2,4-tricarboxylate + CoA (R00271, EC 2.3.3.14). Catalysed by homocitrate synthase NifV: Mesop_6408.
* 2-Oxoglutarate <=> L-Glutamate. L-Glutamate + NADP+ + H2O <=> 2-Oxoglutarate + Ammonia + NADPH + H+ (R00248, EC 1.4.1.13). Catalysed by glutamate synthase (NADPH) large chain: Mesop_1924; glutamate synthase (NADPH) small chain: Mesop_1925.
* L-threo-3-Methylaspartate <=> Mesaconate. L-threo-3-Methylaspartate <=> Mesaconate + Ammonia (R03696, EC 4.3.1.2). Catalysed by methylaspartate ammonia-lyase: Mesop_6269.
* 5'-Methylthioadenosine <=> 5-Methylthio-D-ribose. 5'-Methylthioadenosine + H2O <=> Adenine + 5-Methylthio-D-ribose (R01401, EC 3.2.2.9). Catalysed by adenosylhomocysteine nucleosidase: Mesop_2726.
* 5-Methylthio-D-ribose <=> S-Methyl-5-thio-D-ribose 1-phosphate. ATP + 5-Methylthio-D-ribose <=> ADP + S-Methyl-5-thio-D-ribose 1-phosphate (R04143, EC 2.7.1.100). Catalysed by 5-methylthioribose kinase: Mesop_5759.
* 5'-Methylthioadenosine <=> S-Methyl-5-thio-D-ribose 1-phosphate. 5'-Methylthioadenosine + Orthophosphate <=> Adenine + S-Methyl-5-thio-D-ribose 1-phosphate (R01402, EC 2.4.2.28). Catalysed by 5'-methylthioadenosine phosphorylase: Mesop_2870; purine-nucleoside/S-methyl-5'-thioadenosine phosphorylase / adenosine deaminase: Mesop_2296.
* S-Methyl-5-thio-D-ribose 1-phosphate <=> S-Methyl-5-thio-D-ribulose 1-phosphate (R04420, EC 5.3.1.23). Catalysed by methylthioribose-1-phosphate isomerase: Mesop_5760.
* Geranylgeranyl diphosphate <=> Prephytoene diphosphate. 2 Geranylgeranyl diphosphate <=> Diphosphate + Prephytoene diphosphate (R02065, EC 2.5.1.32). Catalysed by 15-cis-phytoene synthase: Mesop_3997.
* Prephytoene diphosphate <=> 15-cis-Phytoene. Prephytoene diphosphate <=> Diphosphate + 15-cis-Phytoene (R04218, EC 2.5.1.32). Catalysed by 15-cis-phytoene synthase: Mesop_3997.
* (5S,6S)-6-Amino-5-hydroxycyclohexa-1,3-diene-1-carboxylate <=> (1R,6S)-6-Amino-5-oxocyclohex-2-ene-1-carboxylate (R09707, EC 5.3.3.17). Catalysed by trans-2,3-dihydro-3-hydroxyanthranilate isomerase: Mesop_3663.
* 5-Methylphenazine-1-carboxylate <=> Pyocyanine. 5-Methylphenazine-1-carboxylate + NADH + Oxygen <=> Pyocyanine + NAD+ + CO2 + H2O (R11346, EC 1.14.13.218). Catalysed by 5-methylphenazine-1-carboxylate 1-monooxygenase: Mesop_0529.
* 5-Oxopentanoate <=> Glutarate. 5-Oxopentanoate + NAD+ + H2O <=> Glutarate + NADH + H+ (R02401, EC 1.2.1.20). Catalysed by succinate-semialdehyde dehydrogenase / glutarate-semialdehyde dehydrogenase: Mesop_2912, Mesop_3909, Mesop_6246, Mesop_6264.
* Glutarate <=> Glutaryl-CoA. Glutarate + Succinyl-CoA <=> Glutaryl-CoA + Succinate (R13035, EC 2.8.3.-). Catalysed by glutaryl-CoA transferase: Mesop_3493.
* Glutaryl-CoA <=> Crotonoyl-CoA. Glutaryl-CoA + Electron-transferring flavoprotein <=> Crotonoyl-CoA + Reduced electron-transferring flavoprotein + CO2 (R02488, EC 1.3.8.6). Catalysed by glutaryl-CoA dehydrogenase: Mesop_2038.
* L-Lysine <=> D-Lysine (R00460, EC 5.1.1.10). Catalysed by amino-acid racemase: Mesop_1205.
* Delta1-Piperideine-2-carboxylate <=> L-Pipecolate. L-Pipecolate + NADP+ <=> Delta1-Piperideine-2-carboxylate + NADPH + H+ (R02203, EC 1.5.1.21). Catalysed by delta1-piperideine-2-carboxylate reductase: Mesop_2813.
* L-2-Aminoadipate 6-semialdehyde <=> L-2-Aminoadipate (R13037). Catalysed by L-aminoadipate-semialdehyde dehydrogenase: Mesop_2046.
* 4-Amino-5-hydroxymethyl-2-methylpyrimidine diphosphate + 2-(2-Carboxy-4-methylthiazol-5-yl)ethyl phosphate <=> Thiamin monophosphate. 4-Amino-5-hydroxymethyl-2-methylpyrimidine diphosphate + 2-(2-Carboxy-4-methylthiazol-5-yl)ethyl phosphate <=> Thiamin monophosphate + Diphosphate + CO2 (R10712, EC 2.5.1.3). Catalysed by thiamine-phosphate pyrophosphorylase: Mesop_1303.
* Demethylmenaquinol <=> Menaquinol. Demethylmenaquinol + S-Adenosyl-L-methionine <=> Menaquinol + S-Adenosyl-L-homocysteine (R09736, EC 2.1.1.163). Catalysed by demethylmenaquinone methyltransferase / 2-methoxy-6-polyprenyl-1,4-benzoquinol methylase: Mesop_1827.
* Xylitol <=> D-Xylulose. Xylitol + NAD+ <=> D-Xylulose + NADH + H+ (R01896, EC 1.1.1.9). Catalysed by D-xylulose reductase: Mesop_0570.
* D-Xylulose <=> D-Xylulose 5-phosphate. ATP + D-Xylulose <=> ADP + D-Xylulose 5-phosphate (R01639, EC 2.7.1.17). Catalysed by xylulokinase: Mesop_0449.
* trans-Cinnamate <=> cis-3-(3-Carboxyethenyl)-3,5-cyclohexadiene-1,2-diol. trans-Cinnamate + Oxygen + NADH + H+ <=> cis-3-(3-Carboxyethenyl)-3,5-cyclohexadiene-1,2-diol + NAD+ (R06783, EC 1.14.12.19). Catalysed by 3-phenylpropionate/trans-cinnamate dioxygenase ferredoxin reductase component: Mesop_0043, Mesop_0470; 3-phenylpropionate/trans-cinnamate dioxygenase ferredoxin component: Mesop_0471, Mesop_3409.
* 5-Carboxy-2-pentenoyl-CoA <=> (3S)-3-Hydroxyadipyl-CoA. 5-Carboxy-2-pentenoyl-CoA + H2O <=> (3S)-3-Hydroxyadipyl-CoA (R06942, EC 4.2.1.17). Catalysed by enoyl-CoA hydratase: Mesop_6684; 3-hydroxyacyl-CoA dehydrogenase / enoyl-CoA hydratase / 3-hydroxybutyryl-CoA epimerase: Mesop_6649.
* (3S)-3-Hydroxyadipyl-CoA <=> 3-Oxoadipyl-CoA. (3S)-3-Hydroxyadipyl-CoA + NAD+ <=> 3-Oxoadipyl-CoA + NADH + H+ (R06941, EC 1.1.1.157, 1.1.1.35). Catalysed by 3-hydroxybutyryl-CoA dehydrogenase: Mesop_1623; 3-hydroxyacyl-CoA dehydrogenase / enoyl-CoA hydratase / 3-hydroxybutyryl-CoA epimerase: Mesop_6649.
* Coproporphyrin III <=> Fe-coproporphyrin III. Fe-coproporphyrin III + 2 H+ <=> Coproporphyrin III + Fe2+ (R11329, EC 4.99.1.9). Catalysed by protoporphyrin/coproporphyrin ferrochelatase: Mesop_1934.
* (2S,3R)-3-Hydroxybutane-1,2,3-tricarboxylate <=> Succinate. (2S,3R)-3-Hydroxybutane-1,2,3-tricarboxylate <=> Pyruvate + Succinate (R00409, EC 4.1.3.30). Catalysed by isocitrate/methylisocitrate lyase: Mesop_2550.
* Oxaloacetate <=> Phosphoenolpyruvate. ATP + Oxaloacetate <=> ADP + Phosphoenolpyruvate + CO2 (R00341, EC 4.1.1.49). Catalysed by phosphoenolpyruvate carboxykinase (ATP): Mesop_0394.
* D-Mannose 6-phosphate <=> D-Mannose 1-phosphate (R01818, EC 5.4.2.8). Catalysed by phosphomannomutase / phosphoglucomutase: Mesop_2978, Mesop_5436.
* L-Galactose <=> L-Galactono-1,4-lactone. L-Galactose + NAD+ <=> L-Galactono-1,4-lactone + NADH + H+ (R07675, EC 1.1.1.122). Catalysed by D-threo-aldose 1-dehydrogenase: Mesop_1728, Mesop_4867.
* Oxaloacetate <=> L-Aspartate. L-Aspartate + 2-Oxoglutarate <=> Oxaloacetate + L-Glutamate (R00355, EC 2.6.1.1). Catalysed by aspartate aminotransferase: Mesop_1955, Mesop_2388, Mesop_2807; aspartate aminotransferase: Mesop_4526.
* Glycine <=> 5-Aminolevulinate. Succinyl-CoA + Glycine <=> 5-Aminolevulinate + CoA + CO2 (R00830, EC 2.3.1.37). Catalysed by 5-aminolevulinate synthase: Mesop_6047, Mesop_6605.
* Sirohydrochlorin <=> Siroheme. Siroheme + 2 H+ <=> Fe2+ + Sirohydrochlorin (R02864, EC 4.99.1.4). Catalysed by uroporphyrin-III C-methyltransferase / precorrin-2 dehydrogenase / sirohydrochlorin ferrochelatase: Mesop_1768.
* N-Acetyl-L-citrulline <=> L-Citrulline. N-Acetyl-L-citrulline + H2O <=> Acetate + L-Citrulline (R09107, EC 3.5.1.16). Catalysed by acetylornithine deacetylase: Mesop_2917, Mesop_4017, Mesop_5874, Mesop_5985.
* Anthraniloyl-CoA <=> 2-Methylquinolin-4-ol. Anthraniloyl-CoA + 2 Malonyl-CoA <=> 2-Methylquinolin-4-ol + 3 CO2 + 3 CoA (R12049, EC 2.3.1.-). Catalysed by acyl carrier protein: Mesop_5243.
* Indoleglycerol phosphate <=> Indole. Indoleglycerol phosphate <=> Indole + D-Glyceraldehyde 3-phosphate (R02340, EC 4.2.1.20). Catalysed by tryptophan synthase alpha chain: Mesop_0411; tryptophan synthase beta chain: Mesop_0412.
* Nitrogen <=> Ammonia. 16 ATP + Nitrogen + 8 Reduced ferredoxin + 8 H+ + 16 H2O <=> 16 Orthophosphate + 16 ADP + 8 Oxidized ferredoxin + 2 Ammonia + Hydrogen (R05185, EC 1.18.6.1). Catalysed by nitrogenase molybdenum-iron protein alpha chain: Mesop_6392; nitrogenase iron protein NifH: Mesop_6393; nitrogenase molybdenum-iron protein beta chain: Mesop_6391.
* Nitrite <=> Nitric oxide. Nitric oxide + H2O + Ferricytochrome c <=> Nitrite + Ferrocytochrome c + H+ (R00783, EC 1.7.2.1). Catalysed by nitrite reductase (NO-forming): Mesop_6034.
* Nitrite <=> Nitric oxide. Nitric oxide + H2O + Oxidized azurin <=> Nitrite + Reduced azurin + H+ (R00785, EC 1.7.2.1). Catalysed by nitrite reductase (NO-forming): Mesop_6034.
* Acetate <=> Acetyl phosphate. ATP + Acetate <=> ADP + Acetyl phosphate (R00315, EC 2.7.2.1). Catalysed by acetate kinase: Mesop_2999.
* Acetate <=> Acetyl-CoA. ATP + Acetate + CoA <=> AMP + Diphosphate + Acetyl-CoA (R00235, EC 6.2.1.1). Catalysed by acetyl-CoA synthetase: Mesop_1191, Mesop_3215.
* L-Gulonate <=> L-Gulono-1,4-lactone. L-Gulono-1,4-lactone + H2O <=> L-Gulonate (R02933, EC 3.1.1.17). Catalysed by gluconolactonase: Mesop_1010, Mesop_2881.
* 5,10-Methylenetetrahydrofolate <=> 5-Methyltetrahydrofolate. 5-Methyltetrahydrofolate + NAD+ <=> 5,10-Methylenetetrahydrofolate + NADH + H+ (R07168, EC 1.5.1.54). Catalysed by methylenetetrahydrofolate reductase (NADH): Mesop_3512, Mesop_3855.
* 5-Aminopentanal <=> 5-Aminopentanoate. 5-Aminopentanal + NAD+ + H2O <=> 5-Aminopentanoate + NADH + H+ (R12215, EC 1.2.1.19). Catalysed by aminobutyraldehyde dehydrogenase: Mesop_0149.
* Thiamine <=> Thiamin diphosphate. ATP + Thiamine <=> AMP + Thiamin diphosphate (R00619, EC 2.7.6.2). Catalysed by thiamine pyrophosphokinase: Mesop_1338.
* L-Tryptophan <=> Tryptamine. L-Tryptophan <=> Tryptamine + CO2 (R00685, EC 4.1.1.105, 4.1.1.28). Catalysed by aromatic-L-amino-acid/L-tryptophan decarboxylase: Mesop_0767, Mesop_4201, Mesop_4873.
* 2-trans,6-trans-Farnesal <=> Farnesoic acid. 2-trans,6-trans-Farnesal + NAD+ + H2O <=> Farnesoic acid + NADH + H+ (R08146, EC 1.2.1.3). Catalysed by aldehyde dehydrogenase (NAD+): Mesop_0717, Mesop_2914, Mesop_3113, Mesop_6015, Mesop_6340.
* 5-Hydroxyisourate <=> 5-Hydroxy-2-oxo-4-ureido-2,5-dihydro-1H-imidazole-5-carboxylate. 5-Hydroxyisourate + H2O <=> 5-Hydroxy-2-oxo-4-ureido-2,5-dihydro-1H-imidazole-5-carboxylate (R06601, EC 3.5.2.17). Catalysed by 5-hydroxyisourate hydrolase: Mesop_0354.
* (S)-Allantoin <=> Allantoate. (S)-Allantoin + H2O <=> Allantoate (R02425, EC 3.5.2.5). Catalysed by allantoinase: Mesop_0355.
* Nicotinate <=> 6-Hydroxynicotinate. Nicotinate + H2O + 2 Ferricytochrome <=> 6-Hydroxynicotinate + 2 Ferrocytochrome + 2 H+ (R09473, EC 1.17.2.1). Catalysed by nicotinate dehydrogenase subunit A: Mesop_2583; nicotinate dehydrogenase subunit B: Mesop_2584.
* Maleic acid <=> Fumarate (R01087, EC 5.2.1.1). Catalysed by maleate isomerase: Mesop_5924.
* L-Threonine <=> 2-Oxobutanoate. L-Threonine <=> 2-Oxobutanoate + Ammonia (R00996, EC 4.3.1.19). Catalysed by threonine dehydratase: Mesop_0821, Mesop_1604, Mesop_4272, Mesop_4718, Mesop_5432, Mesop_5923.
* S-Adenosyl-L-homocysteine <=> S-Ribosyl-L-homocysteine. S-Adenosyl-L-homocysteine + H2O <=> S-Ribosyl-L-homocysteine + Adenine (R00194, EC 3.2.2.9). Catalysed by adenosylhomocysteine nucleosidase: Mesop_2726.
* 7,8-Dihydroneopterin 3'-triphosphate <=> 6-Pyruvoyltetrahydropterin. 7,8-Dihydroneopterin 3'-triphosphate <=> 6-Pyruvoyltetrahydropterin + Triphosphate (R04286, EC 4.2.3.12). Catalysed by 6-pyruvoyltetrahydropterin/6-carboxytetrahydropterin synthase: Mesop_6143.
* N-Acetyl-D-mannosamine <=> N-Acetyl-D-mannosamine 6-phosphate. ATP + N-Acetyl-D-mannosamine <=> ADP + N-Acetyl-D-mannosamine 6-phosphate (R02705, EC 2.7.1.60). Catalysed by N-acylmannosamine kinase: Mesop_3034.
* L-Tyrosine <=> Tyramine. L-Tyrosine <=> Tyramine + CO2 (R00736, EC 4.1.1.28). Catalysed by aromatic-L-amino-acid/L-tryptophan decarboxylase: Mesop_0767, Mesop_4201, Mesop_4873.
* Ammonia <=> L-Glutamine. ATP + L-Glutamate + Ammonia <=> ADP + Orthophosphate + L-Glutamine (R00253, EC 6.3.1.2). Catalysed by glutamine synthetase: Mesop_0342, Mesop_1120, Mesop_1881, Mesop_2546, Mesop_2672, Mesop_4582, Mesop_4584, Mesop_5802.
* (2R)-3-Sulfolactate <=> 3-Sulfopyruvate. (2R)-3-Sulfolactate + NAD+ <=> 3-Sulfopyruvate + NADH + H+ (R07136, EC 1.1.1.37). Catalysed by malate dehydrogenase: Mesop_1025.
* 3-Oxopropanoate <=> Acetyl-CoA. 3-Oxopropanoate + CoA + NAD+ <=> Acetyl-CoA + CO2 + NADH + H+ (R00705, EC 1.2.1.18, 1.2.1.27). Catalysed by malonate-semialdehyde dehydrogenase (acetylating) / methylmalonate-semialdehyde dehydrogenase: Mesop_1257.
* 3-Oxopropanoate <=> Acetyl-CoA. 3-Oxopropanoate + CoA + NADP+ <=> Acetyl-CoA + CO2 + NADPH + H+ (R00706, EC 1.2.1.18). Catalysed by malonate-semialdehyde dehydrogenase (acetylating) / methylmalonate-semialdehyde dehydrogenase: Mesop_1257.
* Reduced FMN <=> FMN. Reduced FMN + NAD+ <=> FMN + NADH + H+ (R05705, EC 1.5.1.36). Catalysed by flavin-dependent trigonelline monooxygenase, reductase component: Mesop_5976.
* 2-Hydroxy-5-carboxymethylmuconate semialdehyde <=> 5-Carboxymethyl-2-hydroxymuconate. 2-Hydroxy-5-carboxymethylmuconate semialdehyde + NAD+ + H2O <=> 5-Carboxymethyl-2-hydroxymuconate + NADH + H+ (R04418, EC 1.2.1.60). Catalysed by 5-carboxymethyl-2-hydroxymuconic-semialdehyde dehydrogenase: Mesop_0692.
* 5-Carboxymethyl-2-hydroxymuconate <=> 5-Carboxy-2-oxohept-3-enedioate (R04379, EC 5.3.3.10). Catalysed by 5-carboxymethyl-2-hydroxymuconate isomerase: Mesop_0691.
* 2-Hydroxycyclohexane-1-carbonyl-CoA <=> 2-Oxocyclohexane-1-carbonyl-CoA. 2-Hydroxycyclohexane-1-carbonyl-CoA + NAD+ <=> 2-Oxocyclohexane-1-carbonyl-CoA + NADH + H+ (R05582, EC 1.1.1.-). Catalysed by 2-hydroxycyclohexanecarboxyl-CoA dehydrogenase: Mesop_6009.
* Trimethylamine <=> 2-(Methylthio)ethanesulfonate. Trimethylamine + Coenzyme M <=> 2-(Methylthio)ethanesulfonate + Dimethylamine (R09124, EC 2.1.1.250). Catalysed by trimethylamine---corrinoid protein Co-methyltransferase: Mesop_0129, Mesop_3463, Mesop_3571, Mesop_3864, Mesop_3878, Mesop_5037.
* D-Galacturonate <=> D-Tagaturonate (R01983, EC 5.3.1.12). Catalysed by glucuronate isomerase: Mesop_1213.
* Uracil <=> (Z)-3-Ureidoacrylate peracid. Uracil + Reduced FMN + Oxygen <=> (Z)-3-Ureidoacrylate peracid + FMN (R09936, EC 1.14.99.46). Catalysed by flavin reductase: Mesop_0689.
* (Z)-3-Ureidoacrylate peracid <=> (Z)-3-Peroxyaminoacrylate. (Z)-3-Ureidoacrylate peracid + H2O <=> (Z)-3-Peroxyaminoacrylate + Carbamate (R09947, EC 3.5.1.110). Catalysed by ureidoacrylate peracid hydrolase: Mesop_5962.
* 3-Aminopropanal <=> beta-Alanine. 3-Aminopropanal + NAD+ + H2O <=> beta-Alanine + NADH + H+ (R00904, EC 1.2.1.3). Catalysed by aldehyde dehydrogenase (NAD+): Mesop_0717, Mesop_2914, Mesop_3113, Mesop_6015, Mesop_6340.
* 8-Amino-7-(carboxyamino)nonanoate <=> Dethiobiotin. 8-Amino-7-(carboxyamino)nonanoate + ATP <=> Dethiobiotin + ADP + Orthophosphate (R12934, EC 6.3.3.3). Catalysed by dethiobiotin synthetase: Mesop_6164.
* D-Glucose 1-phosphate <=> CDP-glucose. CTP + D-Glucose 1-phosphate <=> Diphosphate + CDP-glucose (R00956, EC 2.7.7.33). Catalysed by glucose-1-phosphate cytidylyltransferase: Mesop_2969.
* CDP-3,6-dideoxy-D-glucose <=> CDP-3,6-dideoxy-D-mannose (R04266, EC 5.1.3.10). Catalysed by CDP-paratose 2-epimerase: Mesop_6535.
* S,S-Dimethyl-beta-propiothetin <=> Dimethyl sulfide + Acrylic acid (R02574, EC 4.4.1.3). Catalysed by dimethylpropiothetin dethiomethylase: Mesop_3887.
* 1D-myo-Inositol 3-phosphate <=> myo-Inositol. 1D-myo-Inositol 3-phosphate + H2O <=> myo-Inositol + Orthophosphate (R01187, EC 3.1.3.25). Catalysed by myo-inositol-1(or 4)-monophosphatase: Mesop_1300, Mesop_3218, Mesop_5048.
* Agmatine <=> Putrescine. Agmatine + H2O <=> Putrescine + Urea (R01157, EC 3.5.3.11). Catalysed by agmatinase: Mesop_1394, Mesop_4888.
* D-arabino-Hex-3-ulose 6-phosphate <=> D-Fructose 6-phosphate (R05339, EC 5.3.1.27). Catalysed by 6-phospho-3-hexuloisomerase: Mesop_4866.
* 5-Hydroxy-L-tryptophan <=> Serotonin. 5-Hydroxy-L-tryptophan <=> Serotonin + CO2 (R02701, EC 4.1.1.28). Catalysed by aromatic-L-amino-acid/L-tryptophan decarboxylase: Mesop_0767, Mesop_4201, Mesop_4873.
* 6-Phospho-D-gluconate <=> 2-Dehydro-3-deoxy-6-phospho-D-gluconate. 6-Phospho-D-gluconate <=> 2-Dehydro-3-deoxy-6-phospho-D-gluconate + H2O (R02036, EC 4.2.1.12). Catalysed by phosphogluconate dehydratase: Mesop_2539.
* D-Galactose <=> alpha-D-Galactose (R10619, EC 5.1.3.3). Catalysed by aldose 1-epimerase: Mesop_0517, Mesop_2864, Mesop_3910.
* 2-Oxo-2,3-dihydrofuran-5-acetate <=> 3-Oxoadipate. 2-Oxo-2,3-dihydrofuran-5-acetate + H2O <=> 3-Oxoadipate (R02991, EC 3.1.1.24). Catalysed by 3-oxoadipate enol-lactonase: Mesop_2442, Mesop_5849, Mesop_5857.
* 1-Acyl-sn-glycerol 3-phosphate <=> Phosphatidate. Phosphatidate + CoA <=> 1-Acyl-sn-glycerol 3-phosphate + Acyl-CoA (R02241, EC 2.3.1.51). Catalysed by 1-acyl-sn-glycerol-3-phosphate acyltransferase: Mesop_1590.
* (S)-1-Pyrroline-5-carboxylate <=> L-Proline. L-Proline + NAD+ <=> (S)-1-Pyrroline-5-carboxylate + NADH + H+ (R01248, EC 1.5.1.2). Catalysed by pyrroline-5-carboxylate reductase: Mesop_2528, Mesop_4521.
* L-Lysine <=> N6-Hydroxy-L-lysine. L-Lysine + Oxygen + NADPH + H+ <=> N6-Hydroxy-L-lysine + NADP+ + H2O (R00448, EC 1.14.13.59). Catalysed by lysine N6-hydroxylase: Mesop_6383.
* 4-Amino-5-hydroxymethyl-2-methylpyrimidine diphosphate + 4-Methyl-5-(2-phosphooxyethyl)thiazole <=> Thiamin monophosphate. 4-Amino-5-hydroxymethyl-2-methylpyrimidine diphosphate + 4-Methyl-5-(2-phosphooxyethyl)thiazole <=> Diphosphate + Thiamin monophosphate (R03223, EC 2.5.1.3). Catalysed by thiamine-phosphate pyrophosphorylase: Mesop_1303.
* Prephenate <=> 3-(4-Hydroxyphenyl)pyruvate. Prephenate + NAD+ <=> 3-(4-Hydroxyphenyl)pyruvate + CO2 + NADH + H+ (R01728, EC 1.3.1.12). Catalysed by cyclohexadieny/prephenate dehydrogenase: Mesop_1584.
* L-Arogenate <=> L-Tyrosine. L-Arogenate + NAD+ <=> L-Tyrosine + CO2 + NADH + H+ (R00732, EC 1.3.1.43). Catalysed by cyclohexadieny/prephenate dehydrogenase: Mesop_1584.
* L-Ornithine <=> D-Ornithine (R00672, EC 5.1.1.10). Catalysed by amino-acid racemase: Mesop_1205.
* L-Arogenate <=> L-Phenylalanine. L-Arogenate <=> L-Phenylalanine + H2O + CO2 (R00691, EC 4.2.1.51). Catalysed by prephenate dehydratase: Mesop_0063.
* N-Acylsphingosine <=> Glucosylceramide. UDP-glucose + N-Acylsphingosine <=> UDP + Glucosylceramide (R01497, EC 2.4.1.80). Catalysed by ceramide glucosyltransferase: Mesop_6630.
* Methanol <=> Formaldehyde. Methanol + 2 Ferricytochrome cL <=> Formaldehyde + 2 Ferrocytochrome cL + 2 H+ (R01146, EC 1.1.2.10). Catalysed by lanthanide-dependent methanol dehydrogenase: Mesop_4366.
* D-Arginine <=> 5-Guanidino-2-oxopentanoate. D-Arginine + Acceptor + H2O <=> 5-Guanidino-2-oxopentanoate + Ammonia + Reduced acceptor (R11018, EC 1.4.99.6). Catalysed by D-arginine dehydrogenase: Mesop_3325.
* UDP-glucuronate <=> UDP-D-galacturonate (R01385, EC 5.1.3.6). Catalysed by UDP-glucuronate 4-epimerase: Mesop_2112, Mesop_5473.
* Hexadecanoic acid <=> Palmitoyl-CoA. ATP + Hexadecanoic acid + CoA <=> AMP + Palmitoyl-CoA + Diphosphate (R01280, EC 6.2.1.3). Catalysed by long-chain-fatty-acid---CoA ligase: Mesop_0119.
* Ubiquinone + NADH + H+ => Ubiquinol + NAD+. Ubiquinone + NADH + H+ + 4 H+ <=> Ubiquinol + NAD+ + 4 H+ (R11945, EC 7.1.1.2). Catalysed by NADH-quinone oxidoreductase subunit A: Mesop_3680; NADH-quinone oxidoreductase subunit B: Mesop_3681; NADH-quinone oxidoreductase subunit C: Mesop_3682; NADH-quinone oxidoreductase subunit D: Mesop_2596, Mesop_3683; NADH-quinone oxidoreductase subunit E: Mesop_3684, Mesop_3686; NADH-quinone oxidoreductase subunit F: Mesop_3685; NADH-quinone oxidoreductase subunit G: Mesop_3687; NADH-quinone oxidoreductase subunit H: Mesop_3688; NADH-quinone oxidoreductase subunit I: Mesop_3690; NADH-quinone oxidoreductase subunit J: Mesop_3691; NADH-quinone oxidoreductase subunit K: Mesop_3692; NADH-quinone oxidoreductase subunit L: Mesop_3693; NADH-quinone oxidoreductase subunit M: Mesop_3694; NADH-quinone oxidoreductase subunit N: Mesop_3695.
* D-Ribose 5-phosphate <=> 5-Phospho-alpha-D-ribose 1-diphosphate. ATP + D-Ribose 5-phosphate <=> AMP + 5-Phospho-alpha-D-ribose 1-diphosphate (R01049, EC 2.7.6.1). Catalysed by ribose-phosphate pyrophosphokinase: Mesop_2293.
* 2-Oxoadipate <=> Glutaryl-CoA. 2-Oxoadipate + CoA + NAD+ <=> Glutaryl-CoA + CO2 + NADH + H+ (R01933, EC 1.2.1.-). Catalysed by dihydrolipoyl dehydrogenase: Mesop_0914, Mesop_1035, Mesop_4541; 2-oxoglutarate dehydrogenase E2 component (dihydrolipoamide succinyltransferase): Mesop_1031.
* 6-Deoxy-6-sulfo-D-fructose <=> 6-Deoxy-6-sulfo-D-fructose 1-phosphate. ATP + 6-Deoxy-6-sulfo-D-fructose <=> ADP + 6-Deoxy-6-sulfo-D-fructose 1-phosphate (R10970, EC 2.7.1.184). Catalysed by sulfofructose kinase: Mesop_1585.
* Malonyl-[acyl-carrier protein] + Hexadecanoyl-[acp] <=> 3-Oxostearoyl-[acp]. Hexadecanoyl-[acp] + Malonyl-[acyl-carrier protein] <=> 3-Oxostearoyl-[acp] + Acyl-carrier protein + CO2 (R07762, EC 2.3.1.179, 2.3.1.41). Catalysed by 3-oxoacyl-[acyl-carrier-protein] synthase I: Mesop_0011; 3-oxoacyl-[acyl-carrier-protein] synthase II: Mesop_2472, Mesop_3902, Mesop_3903, Mesop_5242.
* 3-Oxostearoyl-[acp] <=> (3R)-3-Hydroxyoctadecanoyl-[acyl-carrier protein]. 3-Oxostearoyl-[acp] + NADPH + H+ <=> (3R)-3-Hydroxyoctadecanoyl-[acyl-carrier protein] + NADP+ (R07763, EC 1.1.1.100). Catalysed by 3-oxoacyl-[acyl-carrier protein] reductase: Mesop_0659, Mesop_1938, Mesop_2213, Mesop_2542, Mesop_2988, Mesop_3221, Mesop_4133, Mesop_4472, Mesop_4853, Mesop_5244, Mesop_6433.
* (3R)-3-Hydroxyoctadecanoyl-[acyl-carrier protein] <=> (2E)-Octadecenoyl-[acp]. (3R)-3-Hydroxyoctadecanoyl-[acyl-carrier protein] <=> (2E)-Octadecenoyl-[acp] + H2O (R07764, EC 2.3.1.-, 4.2.1.-). Catalysed by 3-hydroxyacyl-[acyl-carrier-protein] dehydratase: Mesop_4264.
* (2E)-Octadecenoyl-[acp] <=> Octadecanoyl-[acyl-carrier protein]. (2E)-Octadecenoyl-[acp] + NADH + H+ <=> Octadecanoyl-[acyl-carrier protein] + NAD+ (R07765, EC 1.3.1.9). Catalysed by enoyl-[acyl-carrier protein] reductase I: Mesop_0012, Mesop_5636.
* Retinol <=> Retinal. Retinol + NAD+ <=> Retinal + NADH + H+ (R02124, EC 1.1.1.1). Catalysed by alcohol dehydrogenase: Mesop_3935; S-(hydroxymethyl)glutathione dehydrogenase / alcohol dehydrogenase: Mesop_4083.
* CoA <=> Acyl-carrier protein. CoA + Apo-[acyl-carrier protein] <=> Adenosine 3',5'-bisphosphate + Acyl-carrier protein (R01625, EC 2.7.8.7). Catalysed by holo-[acyl-carrier protein] synthase: Mesop_5323.
* Pantetheine 4'-phosphate <=> Dephospho-CoA. Dephospho-CoA + H2O <=> Pantetheine 4'-phosphate + AMP (R03036, EC 3.6.1.9). Catalysed by nucleoside triphosphate diphosphatase: Mesop_4527.
* Acetoacetyl-CoA <=> Acetoacetate. ATP + Acetoacetate + CoA <=> AMP + Diphosphate + Acetoacetyl-CoA (R01357, EC 6.2.1.16). Catalysed by acetoacetyl-CoA synthetase: Mesop_2558.
* Acetoacetyl-CoA <=> (S)-3-Hydroxybutanoyl-CoA. (S)-3-Hydroxybutanoyl-CoA + NADP+ <=> Acetoacetyl-CoA + NADPH + H+ (R01976, EC 1.1.1.157). Catalysed by 3-hydroxybutyryl-CoA dehydrogenase: Mesop_1623.
* (S)-3-Hydroxybutanoyl-CoA <=> (R)-3-Hydroxybutanoyl-CoA (R03276, EC 5.1.2.3). Catalysed by 3-hydroxyacyl-CoA dehydrogenase / enoyl-CoA hydratase / 3-hydroxybutyryl-CoA epimerase: Mesop_6649.
* (R)-3-Hydroxybutanoyl-CoA <=> Poly-beta-hydroxybutyrate. n (R)-3-Hydroxybutanoyl-CoA <=> Poly-beta-hydroxybutyrate + n CoA (R04254, EC 2.3.1.304). Catalysed by poly[(R)-3-hydroxyalkanoate] polymerase subunit PhaC: Mesop_4031.
